Aminosugar metabolism in Escherichia coli 5412
Subsystem of AGORA2 Escherichia coli 5412, a genome-scale metabolic model of Escherichia coli 5412, version 2.01. It holds 18 reactions and 29 genes.

1. N-Acetylneuraminate lyase, EC 4.1.3.3
   N-acetylneuraminate → N-acetyl-D-mannosamine + Pyruvate  (cytosol)
   Genes: (EC5412_RS06335 or WP_000224714.1) or (EC5412_RS06335 or WP_000224714.1)
   Rhea 23299; KEGG R01811; MetaNetX MNXR95296

2. N-Acetyl-D-Mannosamine Kinase, EC 2.7.1.60
   N-acetyl-D-mannosamine + ATP → N-acetyl-D-mannosamine 6-phosphate(2-) + ADP + H+  (cytosol)
   Genes: WP_000208996.1 or EC5412_RS06350
   Rhea 25256; KEGG R02705; MetaNetX MNXR95805

3. N-acetylmannosamine 6-phosphate epimerase, EC 5.1.3.9
   N-acetyl-D-mannosamine 6-phosphate(2-) ⇌ N-acetyl-D-glucosamine 6-phosphate(2-)  (cytosol)
   Genes: EC5412_RS06345 or WP_001301938.1
   MetaNetX MNXR81674

4. Phosphoacetylglucosamine Mutase, EC 5.4.2.3
   N-acetyl-D-glucosamine 6-phosphate(2-) ⇌ N-Acetyl-D-glucosamine 1-phosphate  (cytosol)
   Genes: WP_000816471.1 or EC5412_RS24850
   MetaNetX MNXR95250

5. UDP-N-Acetylglucosamine Diphosphorylase, EC 2.7.7.23
   N-Acetyl-D-glucosamine 1-phosphate + H+ + UTP → Diphosphate + UDP-N-acetyl-alpha-D-glucosamine(2-)  (cytosol)
   Genes: 1005561.3.4595_5_4.peg
   MetaNetX MNXR105033

6. UDP-N-acetylglucosamine 2-epimerase, EC 5.1.3.14
   UDP-N-acetyl-alpha-D-glucosamine(2-) ⇌ UDP-N-acetyl-D-mannosamine  (cytosol)
   Genes: EC5412_RS03390
   MetaNetX MNXR55976

7. UDP-N-acetyl-D-mannosamine oxidoreductase, EC 1.1.1.336
   H2O + 2 NAD+ + UDP-N-acetyl-D-mannosamine → 3 H+ + 2 NADH + UDP-N-acetyl-D-mannosaminouronate  (cytosol)
   Genes: EC5412_RS03385 or WP_000006621.1
   MetaNetX MNXR55975

8. UDP-N-acetyl-D-glucosamine 2-epimerase (Hydrolysis), EC 3.2.1.183, 5.1.3.14, 5.1.3.7
   H2O + UDP-N-acetyl-alpha-D-glucosamine(2-) ⇌ N-acetyl-D-mannosamine + H+ + UDP  (cytosol)
   Genes: EC5412_RS03390
   KEGG R00414; MetaNetX MNXR105025

9. N-Acetyl-D-mannosamine 6-phosphate hydrolase
   N-acetyl-D-mannosamine + phosphate ⇌ N-acetyl-D-mannosamine 6-phosphate(2-) + H2O  (cytosol)
   Genes: WP_001302045.1

10. UDP-N-Acetylglucosamine 4-Epimerase, EC 5.1.3.7
   UDP-N-acetyl-alpha-D-glucosamine(2-) ⇌ UDP-N-acetyl-D-galactosamine(2-)  (cytosol)
   Genes: EC5412_RS21040 or (EC5412_RS21040 or EC5412_RS11985 or WP_001265437.1)
   MetaNetX MNXR55978

11. UDP-N-acetylglucosamine acyltransferase, EC 2.3.1.129
   (R)-3-Hydroxytetradecanoyl-[acyl-carrier protein] + UDP-N-acetyl-alpha-D-glucosamine(2-) ⇌ acyl carrier protein + UDP-3-O-(3-hydroxytetradecanoyl)-N-acetylglucosamine  (cytosol)
   Genes: EC5412_RS23900 or WP_000565966.1
   MetaNetX MNXR38095

12. UDP-N-acetylglucosamine 1-carboxyvinyltransferase (EC 2.5.1.7)
   Phosphoenolpyruvate + UDP-N-acetyl-alpha-D-glucosamine(2-) ⇌ phosphate + UDP-N-acetyl-3-O-(1-carboxyvinyl)-D-glucosamine  (cytosol)
   Genes: EC5412_RS06485 or WP_000357265.1
   MetaNetX MNXR55980

13. N-Acetylglucosamine-6-Phosphate Deacetylase, EC 3.5.1.25
   N-acetyl-D-glucosamine 6-phosphate(2-) + H2O → Acetate + D-Glucosamine 6-phosphate  (cytosol)
   Genes: EC5412_RS21445 or WP_001301829.1 or WP_000271153.1
   Rhea 22939; KEGG R02059; MetaNetX MNXR95528

14. Glucosamine-6-Phosphate Deaminase, EC 3.5.99.6
   D-Glucosamine 6-phosphate + H2O → D-Fructose 6-phosphate + Ammonium  (cytosol)
   Genes: EC5412_RS21440 or WP_001237072.1
   Rhea 12175; KEGG R00765; MetaNetX MNXR99905

15. Glutamine-Fructose-6-Phosphate Transaminase, EC 2.6.1.16
   D-Fructose 6-phosphate + L-glutamine → D-Glucosamine 6-phosphate + L-glutamate  (cytosol)
   Genes: 1005561.3.4594.peg
   MetaNetX MNXR100107

16. Hexosaminidase, EC 3.2.1.52
   N,N-diacetylchitobiose + H2O ⇌ 2 N-acetyl-D-glucosamine  (cytosol)
   Genes: WP_000529291.1
   MetaNetX MNXR5635

17. UDPglucosamine 4-epimerase
   UDP-glucosamine ⇌ UDP-galactosamine  (cytosol)
   Genes: EC5412_RS21040 or EC5412_RS11985 or WP_001265437.1

18. Hexokinase (D-Glucosamine:ATP), EC 2.7.1.1, 2.7.1.8
   ATP + D-Glucosamine → ADP + D-Glucosamine 6-phosphate + H+  (cytosol)
   Genes: EC5412_RS11365 or WP_001208146.1
   Rhea 10951; KEGG R01961; MetaNetX MNXR100613